# Glutathione metabolism - Chlamydia trachomatis L2b/UCH-1/proctitis
KEGG pathway ctl00480
Organism: Chlamydia trachomatis L2b/UCH-1/proctitis (Prokaryotes > Bacteria > Chlamydiota > Chlamydia)
The steps and any description are KEGG's general ones. This genome's genes are matched to them by orthology.
Class: Metabolism > Metabolism of other amino acids

[Reactions]
Cys-Gly => Glycine + L-Cysteine. Cys-Gly + H2O <=> L-Cysteine + Glycine (R00899, EC 3.4.11.1). Catalysed by leucyl aminopeptidase: CTLon_0296.
R-S-Cysteinylglycine => S-Substituted L-cysteine + Glycine. R-S-Cysteinylglycine + H2O <=> S-Substituted L-cysteine + Glycine (R04951, EC 3.4.11.1). Catalysed by leucyl aminopeptidase: CTLon_0296.
NADP+ => NADPH. 6-Phospho-D-gluconate + NADP+ <=> D-Ribulose 5-phosphate + CO2 + NADPH + H+ (R01528, EC 1.1.1.44). Catalysed by 6-phosphogluconate dehydrogenase: gnd (CTLon_0314).
NADP+ => NADPH. beta-D-Glucose 6-phosphate + NADP+ <=> D-Glucono-1,5-lactone 6-phosphate + NADPH + H+ (R02736, EC 1.1.1.363, 1.1.1.49). Catalysed by glucose-6-phosphate 1-dehydrogenase: zwf (CTLon_0432).
